L-tyrosine biosynthesis I in an organism or community that the file does not name
Subsystem of filtered-Reactions.tbl (DriesClose/Validation-PaRMMoSaHN), a genome-scale metabolic model of an organism or community that the file does not name. It holds 3 reactions and 2 genes.

1. L-Tryptophan:2-oxoglutarate aminotransferase, EC 2.6.1.1, 2.6.1.57, 2.6.1.27
   2-Oxoglutarate + L-Tryptophan <=> L-Glutamate + Indolepyruvate  (cytosol)
   Genes: OCPOBL_04985
   KEGG R00684; MetaNetX MNXR104947

2. 5-Hydroxy-L-tryptophan:2-oxoglutarate aminotransferase, EC 2.6.1.1, 2.6.1.57, 2.6.1.27
   2-Oxoglutarate + 5-Hydroxy-L-tryptophan <=> L-Glutamate + 5-Hydroxyindolepyruvate  (cytosol)
   Genes: OCPOBL_04985
   MetaNetX MNXR107675

3. Prephenate:NAD+ oxidoreductase(decarboxylating), EC 1.3.1.12
   NAD + Prephenate => CO2 + NADH + p-hydroxyphenylpyruvate  (cytosol)
   Genes: OCPOBL_08630
   KEGG R01728; MetaNetX MNXR103121

Genes: OCPOBL_04985, OCPOBL_08630